One subsystem of NT5008 (franciscozorrilla/melanie_screen_GEMs), a genome-scale metabolic model of an organism or community that the file does not name: 105 reactions and 61 genes.
The model file names no subsystems; reactions are grouped by the subsystem or pathway that their identifiers have in BiGG, VMH, KEGG or MetaCyc, so a group may be only a fragment of its pathway.

reaction | equation | compartment | EC | gene rule | PMID
S-adenosylmethione:2-demethylmenaquinone methyltransferase | 2-Demethylmenaquinone 8 + S-Adenosyl-L-methionine => S-Adenosyl-L-homocysteine + H+ + Menaquinone 8 | cytosol | - | NZ_AAXG02000009_1_29 | -
L-aspartate oxidase | L-Aspartate + Menaquinone 8 => H+ + Iminoaspartate + Menaquinol 8 | cytosol | - | NZ_AAXG02000047_1_175 | -
Quinolinate synthase | Dihydroxyacetone phosphate + Iminoaspartate => 2 H2O + Phosphate + Quinolinate | cytosol | 2.5.1.72 | - | -
Nicotinate-nucleotide diphosphorylase (carboxylating) | 2 H+ + 5-Phospho-alpha-D-ribose 1-diphosphate + Quinolinate => CO2 + Nicotinate D-ribonucleotide + Diphosphate | cytosol | 2.4.2.19 | - | -
L-aspartate oxidase | L-Aspartate + Ubiquinone-8 => H+ + Iminoaspartate + Ubiquinol-8 | cytosol | - | NZ_AAXG02000047_1_175 | -
L-aspartate oxidase | L-Aspartate + Fumarate => H+ + Iminoaspartate + Succinate | cytosol | 1.5.99 | NZ_AAXG02000047_1_175 | -
L-aspartate oxidase | L-Aspartate + O2 => H+ + Hydrogen peroxide + Iminoaspartate | cytosol | 1.4.3.16 | NZ_AAXG02000047_1_175 | -
Biotin synthase | Dethiobiotin + 2 Sulfur <=> Biotin + Hydrogen sulfide | cytosol | 2.8.1.6 | - | -
Cyclic pyranopterin monophosphate synthase | GTP + H2O => Cyclic pyranopterin monophosphate + Diphosphate | cytosol | 4.1.99.18 | NZ_AAXG02000002_1_22 | -
Molybdopterin synthase | Cyclic pyranopterin monophosphate + Cu2+ + 2 MoaD Protein with thiocarboxylate => 5 H+ + 2 MoaD Protein with carboxylate + Molybdopterin | cytosol | - | - | -
Molybdopterin synthase sulfurylase | ATP + H+ + MoaD Protein with carboxylate => MoaD Protein with bound AMP + Diphosphate | cytosol | - | NZ_AAXG02000042_1_73 | -
MoaD sulfuration (nadh, assumed) | IscS with bound sulfur + MoaD Protein with bound AMP + Nicotinamide adenine dinucleotide - reduced => AMP + IscS sulfur acceptor protein + MoaD Protein with thiocarboxylate + Nicotinamide adenine dinucleotide | cytosol | - | NZ_AAXG02000001_1_80 | -
ISC Cysteine desulfuration | L-Cysteine + IscS sulfur acceptor protein => L-Alanine + IscS with bound sulfur | cytosol | - | NZ_AAXG02000001_1_80 | -
Alanine transaminase | L-Alanine + Pyridoxal 5'-phosphate => Pyridoxamine 5'-phosphate + Pyruvate | cytosol | - | NZ_AAXG02000012_1_203 | -
Hypothetical enyme | H2O + Pyridoxamine 5'-phosphate => Phosphate + Pyridoxamine | cytosol | 3.1.3.74 | - | -
Pyridoxamine kinase | ATP + Pyridoxamine => ADP + H+ + Pyridoxamine 5'-phosphate | cytosol | 2.7.1.35 | NZ_AAXG02000001_1_75 | -
Pyridoxamine 5'-phosphate oxidase | H2O + O2 + Pyridoxamine 5'-phosphate => Hydrogen peroxide + Ammonium + Pyridoxal 5'-phosphate | cytosol | 1.4.3.5 | NZ_AAXG02000045_1_47 | -
D-alanine transaminase | D-Alanine + Pyridoxal 5'-phosphate => Pyridoxamine 5'-phosphate + Pyruvate | cytosol | - | NZ_AAXG02000012_1_203 | -
1-deoxy-D-xylulose 5-phosphate synthase | Glyceraldehyde 3-phosphate + H+ + Pyruvate => CO2 + 1-deoxy-D-xylulose 5-phosphate | cytosol | 2.2.1.7 | NZ_AAXG02000012_1_134 | -
1-deoxy-D-xylulose reductoisomerase | 1-deoxy-D-xylulose 5-phosphate + H+ + Nicotinamide adenine dinucleotide phosphate - reduced => 2-C-methyl-D-erythritol 4-phosphate + Nicotinamide adenine dinucleotide phosphate | cytosol | 1.1.1.267 | NZ_AAXG02000042_1_55 | -
2-C-methyl-D-erythritol 4-phosphate cytidylyltransferase | 2-C-methyl-D-erythritol 4-phosphate + CTP + H+ => 4-(cytidine 5'-diphospho)-2-C-methyl-D-erythritol + Diphosphate | cytosol | 2.7.7.60 | NZ_AAXG02000012_1_65 | -
4-(cytidine 5'-diphospho)-2-C-methyl-D-erythritol kinase | 4-(cytidine 5'-diphospho)-2-C-methyl-D-erythritol + ATP => 2-phospho-4-(cytidine 5'-diphospho)-2-C-methyl-D-erythritol + ADP + H+ | cytosol | 2.7.1.148 | NZ_AAXG02000032_1_275 | -
2-C-methyl-D-erythritol 2,4-cyclodiphosphate synthase | 2-phospho-4-(cytidine 5'-diphospho)-2-C-methyl-D-erythritol => 2-C-methyl-D-erythritol 2,4-cyclodiphosphate + CMP | cytosol | 4.6.1.12 | NZ_AAXG02000012_1_66 | -
2C-methyl-D-erythritol 2,4 cyclodiphosphate dehydratase | 2-C-methyl-D-erythritol 2,4-cyclodiphosphate + Nicotinamide adenine dinucleotide - reduced => 1-hydroxy-2-methyl-2-(E)-butenyl 4-diphosphate + H2O + Nicotinamide adenine dinucleotide | cytosol | - | NZ_AAXG02000010_1_209 or NZ_AAXG02000042_1_53 | -
1-hydroxy-2-methyl-2-(E)-butenyl 4-diphosphate reductase (dmpp) | H+ + 1-hydroxy-2-methyl-2-(E)-butenyl 4-diphosphate + Nicotinamide adenine dinucleotide - reduced => Dimethylallyl diphosphate + H2O + Nicotinamide adenine dinucleotide | cytosol | 1.17.1.2 | NZ_AAXG02000012_1_63 | -
Dimethylallyltranstransferase | Dimethylallyl diphosphate + Isopentenyl diphosphate => Geranyl diphosphate + Diphosphate | cytosol | 2.5.1.1 | NZ_AAXG02000012_1_136 | -
Geranyltranstransferase | Geranyl diphosphate + Isopentenyl diphosphate => Farnesyl diphosphate + Diphosphate | cytosol | 2.5.1.10 | NZ_AAXG02000012_1_136 | -
Octaprenyl pyrophosphate synthase | Farnesyl diphosphate + 5 Isopentenyl diphosphate => All-trans-Octaprenyl diphosphate + 5 Diphosphate | cytosol | 2.5.1.90 | - | -
1,4-dihydroxy-2-naphthoate octaprenyltransferase | 1,4-Dihydroxy-2-naphthoate + H+ + All-trans-Octaprenyl diphosphate => 2-Demethylmenaquinol 8 + CO2 + Diphosphate | cytosol | 2.5.1.74 | - | -
S-adenosylmethione:2-demthylmenaquinole methyltransferase (menaquinone 8) | 2-Demethylmenaquinol 8 + S-Adenosyl-L-methionine => S-Adenosyl-L-homocysteine + H+ + Menaquinol 8 | cytosol | 2.1.1.163 | NZ_AAXG02000009_1_29 | -
Undecaprenyl diphosphate synthase | Farnesyl diphosphate + 8 Isopentenyl diphosphate => 8 Diphosphate + Undecaprenyl diphosphate | cytosol | 2.5.1, 2.5.1.31, 2.5.1. | NZ_AAXG02000042_1_57 | -
1-hydroxy-2-methyl-2-(E)-butenyl 4-diphosphate reductase (ipdp) | H+ + 1-hydroxy-2-methyl-2-(E)-butenyl 4-diphosphate + Nicotinamide adenine dinucleotide - reduced => H2O + Isopentenyl diphosphate + Nicotinamide adenine dinucleotide | cytosol | 1.17.1.2 | NZ_AAXG02000012_1_63 | -
Pyridoxine 5'-phosphate synthase | 1-deoxy-D-xylulose 5-phosphate + Nicotinamide adenine dinucleotide + O-Phospho-4-hydroxy-L-threonine => CO2 + H+ + 2 H2O + Nicotinamide adenine dinucleotide - reduced + Pyridoxine 5'-phosphate + Phosphate | cytosol | - | NZ_AAXG02000047_1_66 | -
Pyridoxine 5'-phosphate oxidase | O2 + Pyridoxine 5'-phosphate => Hydrogen peroxide + Pyridoxal 5'-phosphate | cytosol | 1.4.3.5 | NZ_AAXG02000045_1_47 | -
Pyridoxal 5-phosphate phosphatase | H2O + Pyridoxal 5'-phosphate => Phosphate + Pyridoxal | cytosol | 3.1.3.74 | NZ_AAXG02000057_1_3 | -
Pyridoxal kinase | ATP + Pyridoxal => ADP + H+ + Pyridoxal 5'-phosphate | cytosol | 2.7.1.35 | NZ_AAXG02000001_1_75 | -
Pyridoxine 5-phosphate phosphatase | H2O + Pyridoxine 5'-phosphate => Phosphate + Pyridoxine | cytosol | 3.1.3.74 | NZ_AAXG02000057_1_3 | -
Pyridoxine kinase | ATP + Pyridoxine => ADP + H+ + Pyridoxine 5'-phosphate | cytosol | 2.7.1.35 | NZ_AAXG02000001_1_75 | -
ISC [2Fe-2S] regeneration | [2Fe-1S] desulfurated iron-sulfur cluster + IscS with bound sulfur + IscU scaffold protein => 4 H+ + IscS sulfur acceptor protein + IscU with bound [2Fe-2S] cluster | cytosol | - | NZ_AAXG02000001_1_79 or (NZ_AAXG02000001_1_79 and NZ_AAXG02000001_1_80) | -
ISC [2Fe-2S] Synthesis II | Flavin adenine dinucleotide reduced + 2 Fe2+ + 2 IscS with bound sulfur + IscU with bound [2Fe-2S] cluster => Flavin adenine dinucleotide oxidized + 6 H+ + 2 IscS sulfur acceptor protein + IscU with two bound [2Fe-2S] clusters | cytosol | - | NZ_AAXG02000001_1_79 or (NZ_AAXG02000001_1_79 and NZ_AAXG02000001_1_80) | -
ISC [4Fe-4S] Reduction | Flavin adenine dinucleotide reduced + 2 H+ + IscU with two bound [2Fe-2S] clusters => Flavin adenine dinucleotide oxidized + IscU with bound [4Fe-4S] cluster | cytosol | - | NZ_AAXG02000001_1_79 or (NZ_AAXG02000001_1_79 and NZ_AAXG02000001_1_80) | -
ISC [4Fe-4S] Transfer | 4 H+ + IscU with bound [4Fe-4S] cluster => [4Fe-4S] iron-sulfur cluster + IscU scaffold protein | cytosol | - | NZ_AAXG02000001_1_79 or (NZ_AAXG02000001_1_79 and NZ_AAXG02000001_1_80) | -
Lipoate synthase | [4Fe-4S] iron-sulfur cluster + 2 S-Adenosyl-L-methionine + H+ + Nicotinamide adenine dinucleotide + Octanoate (protein bound) => [2Fe-2S] iron-sulfur cluster + 2 5'-Deoxyadenosine + 2 Fe2+ + Lipoate (protein bound) + 2 L-Methionine + Nicotinamide adenine dinucleotide - reduced | cytosol | - | - | -
Biotin synthase | [2Fe-2S] iron-sulfur cluster + S-Adenosyl-L-methionine + Dethiobiotin => [2Fe-1S] desulfurated iron-sulfur cluster + Biotin + 5'-Deoxyadenosine + H+ + L-Methionine | cytosol | - | - | -
5'-deoxyadenosine nuclosidase | 5'-Deoxyadenosine + H2O => 5'-deoxyribose + Adenine | cytosol | - | - | -
Ferrochelatase | Fe2+ + Protoporphyrin => 2 H+ + Protoheme | cytosol | 4.99.1.1 | - | -
Sirohydrochlorin ferrochelatase | Fe2+ + Sirohydrochlorin => 3 H+ + Siroheme | cytosol | 4.99.1.4 | NZ_AAXG02000007_1_145 | -
ISC [2Fe-2S] Transfer | 4 H+ + IscU with bound [2Fe-2S] cluster => [2Fe-2S] iron-sulfur cluster + IscU scaffold protein | cytosol | - | NZ_AAXG02000001_1_79 or (NZ_AAXG02000001_1_79 and NZ_AAXG02000001_1_80) | -
Molybdopterin adenylyltransferase | ATP + H+ + Molybdopterin => Adenylated molybdopterin + Diphosphate | cytosol | 2.7.7.75 | NZ_AAXG02000055_1_2 | -
Molybdenum cofactor synthase | 2 H+ + Molybdate + Adenylated molybdopterin => AMP + Cu2+ + H2O + Molybdenum cofactor | cytosol | - | - | -
Molybdopterin guanine dinucleotide synthase | GTP + H+ + Molybdenum cofactor => Molybdopterin guanine dinucleotide + Diphosphate | cytosol | - | NZ_AAXG02000010_1_170 | -
Dihydrofolate synthase | ATP + Dihydropteroate + L-Glutamate => ADP + 7,8-Dihydrofolate + H+ + Phosphate | cytosol | 6.3.2.17 | - | -
Dihydrofolate reductase | 7,8-Dihydrofolate + H+ + Nicotinamide adenine dinucleotide phosphate - reduced <=> Nicotinamide adenine dinucleotide phosphate + 5,6,7,8-Tetrahydrofolate | cytosol | 1.5.1.3 | NZ_AAXG02000047_1_149 or NZ_AAXG02000049_1_44 | -
1,4-dihydroxy-2-napthoyl-CoA synthase | H+ + O-Succinylbenzoyl-CoA => 1,4-dihydroxy-2-napthoyl-CoA + H2O | cytosol | - | - | -
1,4-dihydroxy-2-napthoyl-CoA thioesterase | 1,4-dihydroxy-2-napthoyl-CoA + H2O => Coenzyme A + 1,4-Dihydroxy-2-naphthoate + H+ | cytosol | - | NZ_AAXG02000004_1_71 | -
Erythrose 4-phosphate dehydrogenase | D-Erythrose 4-phosphate + H2O + Nicotinamide adenine dinucleotide <=> 4-Phospho-D-erythronate + 2 H+ + Nicotinamide adenine dinucleotide - reduced | cytosol | 1.2.1.72 | NZ_AAXG02000019_1_74 | -
Erythronate 4-phosphate (4per) dehydrogenase | 4-Phospho-D-erythronate + Nicotinamide adenine dinucleotide <=> H+ + Nicotinamide adenine dinucleotide - reduced + 2-Oxo-3-hydroxy-4-phosphobutanoate | cytosol | 1.1.1.290 | - | -
O-Phospho-4-hydroxy-L-threonine:2-oxoglutarate aminotransferase | L-Glutamate + 2-Oxo-3-hydroxy-4-phosphobutanoate <=> 2-Oxoglutarate + O-Phospho-4-hydroxy-L-threonine | cytosol | 2.6.1.52 | NZ_AAXG02000019_1_22 | -
4-Hydroxy-L-threonine synthase | H2O + O-Phospho-4-hydroxy-L-threonine => 4-Hydroxy-L-threonine + Phosphate | cytosol | 4.2.3.1 | NZ_AAXG02000012_1_44 or NZ_AAXG02000034_1_62 | -
4-Hydroxy-L-threonine kinase | 4-Hydroxy-L-threonine + ATP => ADP + H+ + O-Phospho-4-hydroxy-L-threonine | cytosol | 2.7.1 | - | -
GDP diphosphokinase | ATP + GDP => AMP + H+ + Guanosine 3',5'-bis(diphosphate) | cytosol | 2.7.6.5 | NZ_AAXG02000005_1_125 | -
Guanosine-3',5'-bis(diphosphate) 3'-diphosphatase | H2O + Guanosine 3',5'-bis(diphosphate) => GDP + Diphosphate | cytosol | 3.1.7.2 | - | -
Glutathione oxidoreductase | Oxidized glutathione + H+ + Nicotinamide adenine dinucleotide phosphate - reduced <=> 2 Reduced glutathione + Nicotinamide adenine dinucleotide phosphate | cytosol | 1.8.1.7 | - | -
Formaldehyde glutathione ligase (spontaneous) | Formaldehyde + Reduced glutathione <=> Hydroxymethylglutathione | cytosol | 4.4.1.22 | none (spontaneous) | -
Formaldehyde dehydrogenase | Hydroxymethylglutathione + Nicotinamide adenine dinucleotide <=> S-Formylglutathione + H+ + Nicotinamide adenine dinucleotide - reduced | cytosol | 1.1.1, 1.1.1.284 | - | -
S-Formylglutathione hydralase | S-Formylglutathione + H2O => Formate + Reduced glutathione + H+ | cytosol | 3.1.2.12 | NZ_AAXG02000010_1_20 | -
Glutathione hydralase (periplasmic) | Reduced glutathione + H2O => Cys-Gly + L-Glutamate | periplasm | 3.4.19, 3.4.19.13 | - | -
GTP cyclohydrolase I | GTP + H2O => 2-Amino-4-hydroxy-6-(erythro-1,2,3-trihydroxypropyl)dihydropteridine triphosphate + Formate + H+ | cytosol | 3.5.4.16 | - | -
Dihydroneopterin triphosphate pyrophosphatase | 2-Amino-4-hydroxy-6-(erythro-1,2,3-trihydroxypropyl)dihydropteridine triphosphate + H2O => Dihydroneopterin monophosphate + H+ + Diphosphate | cytosol | 3.6.1.67 | NZ_AAXG02000028_1_71 | -
Dihydroneopterin monophosphate dephosphorylase | Dihydroneopterin monophosphate + H2O => Dihydroneopterin + Phosphate | cytosol | 3.6.1.- | NZ_AAXG02000028_1_71 | -
GTP diphosphokinase | ATP + GTP => AMP + Guanosine 3'-diphosphate 5'-triphosphate + H+ | cytosol | 2.7.6.5 | NZ_AAXG02000005_1_125 | -
Guanosine-5'-triphosphate,3'-diphosphate diphosphatase | Guanosine 3'-diphosphate 5'-triphosphate + H2O => H+ + Phosphate + Guanosine 3',5'-bis(diphosphate) | cytosol | 3.6.1.40 | NZ_AAXG02000028_1_79 | -
Lipoyl(octanoyl) transferase | H+ + Octanoyl-ACP (n-C8:0ACP) => Acyl carrier protein + Octanoate (protein bound) | cytosol | - | - | -
3-methyl-2-oxobutanoate hydroxymethyltransferase | 3-Methyl-2-oxobutanoate + H2O + 5,10-Methylenetetrahydrofolate => 2-Dehydropantoate + 5,6,7,8-Tetrahydrofolate | cytosol | 2.1.2.11 | - | -
2-dehydropantoate 2-reductase | 2-Dehydropantoate + H+ + Nicotinamide adenine dinucleotide phosphate - reduced => Nicotinamide adenine dinucleotide phosphate + (R)-Pantoate | cytosol | 1.1.1.169 | NZ_AAXG02000001_1_109 | -
Pantothenate synthase | Beta-Alanine + ATP + (R)-Pantoate => AMP + H+ + (R)-Pantothenate + Diphosphate | cytosol | 6.3.2.1 | - | -
Pantothenate kinase | ATP + (R)-Pantothenate => D-4'-Phosphopantothenate + ADP + H+ | cytosol | 2.7.1.33 | NZ_AAXG02000007_1_89 or NZ_AAXG02000042_1_28 | -
Phosphopantothenate-cysteine ligase | D-4'-Phosphopantothenate + CTP + L-Cysteine => N-((R)-4-Phosphopantothenoyl)-L-cysteine + CMP + H+ + Diphosphate | cytosol | 6.3.2.5 | NZ_AAXG02000041_1_18 | -
Phosphopantothenoylcysteine decarboxylase | N-((R)-4-Phosphopantothenoyl)-L-cysteine + H+ => CO2 + Pantetheine 4'-phosphate | cytosol | 4.1.1.36 | NZ_AAXG02000041_1_18 | -
Pantetheine-phosphate adenylyltransferase | ATP + H+ + Pantetheine 4'-phosphate => Dephospho-CoA + Diphosphate | cytosol | 2.7.7.3 | NZ_AAXG02000032_1_254 | -
Dephospho-CoA kinase | ATP + Dephospho-CoA => ADP + Coenzyme A + H+ | cytosol | 2.7.1.24 | NZ_AAXG02000041_1_32 | -
NAD diphosphatase | H2O + Nicotinamide adenine dinucleotide => AMP + 2 H+ + NMN | cytosol | 3.6.1.9 | NZ_AAXG02000012_1_119 | -
Nicotinamide-nucleotide adenylyltransferase | ATP + H+ + NMN => Nicotinamide adenine dinucleotide + Diphosphate | cytosol | 2.7.7.18 | NZ_AAXG02000053_1_13 | -
NAD kinase | ATP + Nicotinamide adenine dinucleotide => ADP + H+ + Nicotinamide adenine dinucleotide phosphate | cytosol | 2.7.1.23 | NZ_AAXG02000012_1_132 | -
NAD nucleosidase | H2O + Nicotinamide adenine dinucleotide => ADPribose + H+ + Nicotinamide | cytosol | 3.5.1.- | - | -
Nicotinamidase | H2O + Nicotinamide => Nicotinate + Ammonium | cytosol | 3.5.1.19 | NZ_AAXG02000010_1_93 or NZ_AAXG02000015_1_8 | -
NAD synthase (nh3) | ATP + Deamino-NAD+ + Ammonium => AMP + H+ + Nicotinamide adenine dinucleotide + Diphosphate | cytosol | 6.3.1.5 | NZ_AAXG02000001_1_94 | -
Riboflavin kinase | ATP + Riboflavin => ADP + FMN + H+ | cytosol | 2.7.1.26 | NZ_AAXG02000011_1_26 | -
FMN adenylyltransferase | ATP + FMN + H+ => Flavin adenine dinucleotide oxidized + Diphosphate | cytosol | 2.7.7.2 | NZ_AAXG02000011_1_26 | -
FMN reductase | FMN + H+ + Nicotinamide adenine dinucleotide - reduced => Reduced FMN + Nicotinamide adenine dinucleotide | cytosol | 1.5.1.42 | NZ_AAXG02000008_1_10 | -
Ribosylnicotinamide kinase | ATP + N Ribosylnicotinamide C11H15N2O5 => ADP + H+ + NMN | cytosol | 2.7.1.22 | NZ_AAXG02000016_1_130 | -
Thiamine kinase | ATP + Thiamin => ADP + H+ + Thiamin monophosphate | cytosol | 2.7.1.89 | NZ_AAXG02000006_1_71 | -
Thiamine-phosphate kinase | ATP + Thiamin monophosphate => ADP + Thiamine diphosphate | cytosol | 2.7.4.16 | - | -
Coproporphyrinogen oxidase (O2 required) | Coproporphyrinogen III + 2 H+ + O2 => 2 CO2 + 2 H2O + Protoporphyrinogen IX | cytosol | 1.3.3.3 | NZ_AAXG02000005_1_28 or NZ_AAXG02000010_1_27 | -
Protoporphyrinogen oxidase (aerobic) | 1.5 O2 + Protoporphyrinogen IX => 3 H2O + Protoporphyrin | cytosol | 1.3.3.4 | NZ_AAXG02000015_1_48 | -
Glutamate-1-semialdehyde aminotransferase | L-Glutamate 1-semialdehyde <=> 5-Amino-4-oxopentanoate | cytosol | 5.4.3.8 | NZ_AAXG02000007_1_141 | -
Porphobilinogen synthase | 2 5-Amino-4-oxopentanoate => H+ + 2 H2O + Porphobilinogen | cytosol | 4.2.1.24 | NZ_AAXG02000007_1_142 | -
Hydroxymethylbilane synthase | H2O + 4 Porphobilinogen => Hydroxymethylbilane + 4 Ammonium | cytosol | 4.3.1.8 | NZ_AAXG02000007_1_144 | -
Uroporphyrinogen-III synthase | Hydroxymethylbilane => H2O + Uroporphyrinogen III | cytosol | 4.2.1.75 | NZ_AAXG02000007_1_143 | -
Uroporphyrinogen methyltransferase | 2 S-Adenosyl-L-methionine + Uroporphyrinogen III => 2 S-Adenosyl-L-homocysteine + Dihydrosirohydrochlorin + H+ | cytosol | 2.1.1.107 | NZ_AAXG02000007_1_143 or NZ_AAXG02000007_1_145 | -
Sirohydrochlorin dehydrogenase (NAD) | Dihydrosirohydrochlorin + Nicotinamide adenine dinucleotide => H+ + Nicotinamide adenine dinucleotide - reduced + Sirohydrochlorin | cytosol | 1.3.1.76 | NZ_AAXG02000007_1_145 | -
SHCHD3 | Dihydrosirohydrochlorin + Nicotinamide adenine dinucleotide => H+ + Nicotinamide adenine dinucleotide - reduced + Sirohydrochlorin 2 | cytosol | - | NZ_AAXG02000007_1_145 | -
Uroporphyrinogen decarboxylase (uroporphyrinogen III) | 4 H+ + Uroporphyrinogen III => 4 CO2 + Coproporphyrinogen III | cytosol | 4.1.1.37 | - | -
Glutamyl-tRNA reductase | L-Glutamyl-tRNA(Glu) + H+ + Nicotinamide adenine dinucleotide phosphate - reduced => L-Glutamate 1-semialdehyde + Nicotinamide adenine dinucleotide phosphate + TRNA (Glu) | cytosol | 1.2.1.70 | NZ_AAXG02000007_1_146 | -
Glutamyl-tRNA synthetase | ATP + L-Glutamate + TRNA (Glu) => AMP + L-Glutamyl-tRNA(Glu) + Diphosphate | cytosol | 6.1.1.24 | NZ_AAXG02000042_1_37 or NZ_AAXG02000055_1_1 | -

Genes: NZ_AAXG02000012_1_44, NZ_AAXG02000034_1_62, NZ_AAXG02000012_1_203, NZ_AAXG02000009_1_29, NZ_AAXG02000047_1_175, NZ_AAXG02000032_1_275, NZ_AAXG02000002_1_22, NZ_AAXG02000005_1_28, NZ_AAXG02000010_1_27, NZ_AAXG02000047_1_149, NZ_AAXG02000049_1_44, NZ_AAXG02000004_1_71, NZ_AAXG02000012_1_136, NZ_AAXG02000012_1_63, NZ_AAXG02000028_1_71, NZ_AAXG02000041_1_32, NZ_AAXG02000001_1_109, NZ_AAXG02000042_1_55, NZ_AAXG02000012_1_134, NZ_AAXG02000019_1_74, NZ_AAXG02000011_1_26, NZ_AAXG02000008_1_10, NZ_AAXG02000007_1_141, NZ_AAXG02000005_1_125, NZ_AAXG02000007_1_146, NZ_AAXG02000042_1_37, NZ_AAXG02000055_1_1, NZ_AAXG02000028_1_79, NZ_AAXG02000007_1_144, NZ_AAXG02000001_1_79, NZ_AAXG02000001_1_80, NZ_AAXG02000010_1_209, NZ_AAXG02000042_1_53, NZ_AAXG02000012_1_66, NZ_AAXG02000012_1_65, NZ_AAXG02000010_1_170, NZ_AAXG02000055_1_2, NZ_AAXG02000042_1_73, NZ_AAXG02000012_1_119, NZ_AAXG02000012_1_132, NZ_AAXG02000001_1_94, NZ_AAXG02000053_1_13, NZ_AAXG02000010_1_93, NZ_AAXG02000015_1_8, NZ_AAXG02000019_1_22, NZ_AAXG02000045_1_47, NZ_AAXG02000047_1_66, NZ_AAXG02000057_1_3, NZ_AAXG02000007_1_89, NZ_AAXG02000042_1_28, NZ_AAXG02000007_1_142, NZ_AAXG02000041_1_18, NZ_AAXG02000015_1_48, NZ_AAXG02000032_1_254, NZ_AAXG02000001_1_75, NZ_AAXG02000016_1_130, NZ_AAXG02000010_1_20, NZ_AAXG02000007_1_145, NZ_AAXG02000006_1_71, NZ_AAXG02000042_1_57, NZ_AAXG02000007_1_143

Subsystem: Cofactor and Prosthetic Group Biosynthesis